KBase model GCF_000007825.1: Propanoate metabolism
Organism: Bacillus cereus ATCC 14579
13 reactions and 12 genes.
The model file names no subsystems; reactions are grouped by the subsystem or pathway that their identifiers have in BiGG, VMH, KEGG or MetaCyc, so a group may be only a fragment of its pathway.

1. 2-Methyl-3-oxopropanoate:NAD+ oxidoreductase (CoA-propanoylating), EC 1.2.1.27
   NAD + CoA + 3-Oxo-2-methylpropanoate <-> NADH + CO2 + Propionyl-CoA  (cytosol)
   Genes: BC2290

2. propanoyl-CoA:oxaloacetate C-propanoyltransferase (thioester-hydrolysing, 1-carboxyethyl-forming), EC 2.3.3.5, 4.1.3.31
   H2O + Oxaloacetate + Propionyl-CoA -> CoA + H+ + 2-Methylcitrate  (cytosol)
   Genes: BC2285

3. 2-Hydroxybutane-1,2,3-tricarboxylate hydro-lyase, EC 4.2.1.79
   2-Methylcitrate <-> H2O + cis-2-Methylaconitate  (cytosol)
   Genes: BC2286

4. (2S,3R)-3-Hydroxybutane-1,2,3-tricarboxylate hydro-lyase, EC 4.2.1.99
   Methylisocitrate <-> H2O + cis-2-Methylaconitate  (cytosol)
   Genes: BC3616

5. propanoyl-CoA:formate C-propanoyltransferase, EC 2.3.1.-, 2.3.1.54
   CoA + 2-Oxobutyrate <-> Formate + Propionyl-CoA  (cytosol)
   Genes: BC0491

6. propanoyl-CoA:phosphate propanoyltransferase, EC 2.3.1.-, 2.3.1.222, 2.3.1.8
   Phosphate + Propionyl-CoA <-> CoA + Propionyl phosphate  (cytosol)
   Genes: BC5387

7. ATP:propanoate phosphotransferase, EC 2.7.2.1, 2.7.2.15
   ATP + Propionate <-> ADP + Propionyl phosphate  (cytosol)
   Genes: BC4637

8. Propanoate:CoA ligase (ADP-forming), EC 6.2.1.13
   ATP + CoA + Propionate <-> ADP + Phosphate + Propionyl-CoA  (cytosol)
   Genes: BC4659

9. (2S,3R)-3-hydroxybutane-1,2,3-tricarboxylate pyruvate-lyase (succinate-forming), EC 4.1.3.30
   Methylisocitrate <-> Pyruvate + Succinate  (cytosol)
   Genes: BC2287

10. glycerone-phosphate phosphate-lyase (methylglyoxal-forming), EC 4.2.3.3
   Glycerone-phosphate -> Phosphate + 2-Oxopropanal  (cytosol)
   Genes: BC1533

11. ATP:propanoate adenylyltransferase, EC 6.2.1.1, 6.2.1.17
   PPi + Propionyladenylate -> ATP + Propionate  (cytosol)
   Genes: BC4659

12. Propionyladenylate:CoA propionyltransferase, EC 6.2.1.1, 6.2.1.17
   CoA + Propionyladenylate -> AMP + H+ + Propionyl-CoA  (cytosol)
   Genes: BC4659

13. Acetoacetyl-CoA:acetate CoA-transferase, EC 2.8.3.-, 2.8.3.8
   Acetate + Acetoacetyl-CoA <-> Acetyl-CoA + Acetoacetate  (cytosol)
   Genes: BC2246 and BC2247

Genes: BC2290, BC2285, BC2287, BC0491, BC1533, BC5387, BC4659, BC2286, BC4637, BC3616, BC2246, BC2247